# Cardiolipin Biosynthesis CL(14:0/i-14:0/i-17:0/23:0) (SMP0203232)

Organism: Homo sapiens
Category: Metabolic

## Description
Cardiolipin (CL) is an important component of the inner mitochondrial membrane where it constitutes about 20% of the total lipid composition. It is essential for the optimal function of numerous enzymes that are involved in mitochondrial energy metabolism (Wikipedia). Cardiolipin biosynthesis occurs mainly in the mitochondria, but there also exists an alternative synthesis route for CDP-diacylglycerol that takes place in the endoplasmic reticulum. This second route may supplement this pathway. All membrane-localized enzymes are coloured dark green in the image. First, dihydroxyacetone phosphate (or glycerone phosphate) from glycolysis is used by the cytosolic enzyme glycerol-3-phosphate dehydrogenase [NAD(+)] to synthesize sn-glycerol 3-phosphate. Second, the mitochondrial outer membrane enzyme glycerol-3-phosphate acyltransferase esterifies an acyl-group to the sn-1 position of sn-glycerol 3-phosphate to form 1-acyl-sn-glycerol 3-phosphate (lysophosphatidic acid or LPA). Third, the enzyme 1-acyl-sn-glycerol-3-phosphate acyltransferase converts LPA into phosphatidic acid (PA or 1,2-diacyl-sn-glycerol 3-phosphate) by esterifying an acyl-group to the sn-2 position of the glycerol backbone. PA is then transferred to the inner mitochondrial membrane to continue cardiolipin synthesis. Fourth, magnesium-dependent phosphatidate cytidylyltransferase catalyzes the conversion of PA into CDP-diacylglycerol. Fifth, CDP-diacylglycerol--glycerol-3-phosphate 3-phosphatidyltransferase synthesizes phosphatidylglycerophosphate (PGP). Sixth, phosphatidylglycerophosphatase and protein-tyrosine phosphatase dephosphorylates PGP to form phosphatidylglycerol (PG). Last, cardiolipin synthase catalyzes the synthesis of cardiolipin by transferring a phosphatidyl group from a second CDP-diacylglycerol to PG. It requires a divalent metal cation cofactor.

## References
PMID 16678169, PMID 21173190, PMID 22409430, PMID 18238778, PMID 16460752, PMID 24549054, PMID 7772607, PMID 14702039, PMID 17974005